One subsystem of ecModel_batch (SysBioChalmers/EnzymeConstrained_humanModels), a genome-scale metabolic model of Homo sapiens: 218 reactions and 102 genes (part 2 of 2).

122. (No1)
   CMP-N-acetylneuraminate [Golgi apparatus] + GT1b [Golgi apparatus] + 0.00047081 prot_Q969X2 [extracellular] → CMP [Golgi apparatus] + GQ1balpha [Golgi apparatus] + H+ [Golgi apparatus]
   Genes: ST6GALNAC6

123. (No1)
   CMP-N-acetylneuraminate [Golgi apparatus] + GT1b [Golgi apparatus] + 0.00047081 prot_O15466 [extracellular] → CMP [Golgi apparatus] + GQ1b [Golgi apparatus] + H+ [Golgi apparatus]
   Genes: ST8SIA5

124. (No2)
   0.00047081 prot_Q11206 [extracellular] + pmet_HMR_8189 [Golgi apparatus] → CMP [Golgi apparatus] + GT1b [Golgi apparatus] + H+ [Golgi apparatus]
   Genes: ST3GAL4

125. (No3)
   8.6806e-06 prot_Q16842 [extracellular] + pmet_HMR_8189 [Golgi apparatus] → CMP [Golgi apparatus] + GT1b [Golgi apparatus] + H+ [Golgi apparatus]
   Genes: ST3GAL2

126. (No1)
   GM3 [Golgi apparatus] + UDP-N-acetyl-D-galactosamine [Golgi apparatus] + 3.0418e-08 prot_Q00973 [extracellular] → GM2 [Golgi apparatus] + H+ [Golgi apparatus] + UDP [Golgi apparatus]
   Genes: B4GALNT1

127. (No1)
   GM2 [Golgi apparatus] + UDP-galactose [Golgi apparatus] + 5.4616e-08 prot_O96024 [extracellular] → GM1 [Golgi apparatus] + H+ [Golgi apparatus] + UDP [Golgi apparatus]
   Genes: B3GALT4

128. (arm)
   CMP-N-acetylneuraminate + GM1 → pmet_HMR_8188  (Golgi apparatus)
   Genes: ST3GAL1 or ST3GAL4 or ST3GAL2

129. (No1)
   8.6806e-06 prot_Q11201 [extracellular] + pmet_HMR_8188 [Golgi apparatus] → CMP [Golgi apparatus] + GD1a [Golgi apparatus] + H+ [Golgi apparatus]
   Genes: ST3GAL1

130. (No1)
   CMP-N-acetylneuraminate [Golgi apparatus] + GD1a [Golgi apparatus] + 0.00047081 prot_Q969X2 [extracellular] → CMP [Golgi apparatus] + GT1aalpha [Golgi apparatus] + H+ [Golgi apparatus]
   Genes: ST6GALNAC6

131. (No1)
   CMP-N-acetylneuraminate [Golgi apparatus] + GD1a [Golgi apparatus] + 0.00047081 prot_O15466 [extracellular] → CMP [Golgi apparatus] + GT1a [Golgi apparatus] + H+ [Golgi apparatus]
   Genes: ST8SIA5

132. (No2)
   0.00047081 prot_Q11206 [extracellular] + pmet_HMR_8188 [Golgi apparatus] → CMP [Golgi apparatus] + GD1a [Golgi apparatus] + H+ [Golgi apparatus]
   Genes: ST3GAL4

133. (No3)
   8.6806e-06 prot_Q16842 [extracellular] + pmet_HMR_8188 [Golgi apparatus] → CMP [Golgi apparatus] + GD1a [Golgi apparatus] + H+ [Golgi apparatus]
   Genes: ST3GAL2

134. (No1)
   alpha-GalNAc-globoside [lysosome] + H+ [lysosome] + UDP [lysosome] + 1.7042e-05 prot_P17050 [extracellular] → globoside [lysosome] + UDP-N-acetyl-D-galactosamine [lysosome]
   Genes: NAGA

135. (No1)
   D-galactosyl-N-acylsphingosine [Golgi apparatus] + PAPS [Golgi apparatus] + 0.0002572 prot_Q99999 [extracellular] → H+ [Golgi apparatus] + PAP [Golgi apparatus] + sulfatide galactocerebroside [Golgi apparatus]
   Genes: GAL3ST1

136. (No1)
   H2O [lysosome] + sulfatide galactocerebroside [lysosome] + 1.6534e-05 prot_P15289 [extracellular] → D-galactosyl-N-acylsphingosine [lysosome] + H+ [lysosome] + sulfate [lysosome]
   Genes: ARSA

137. (No1)
   D-galactosyl-N-acylsphingosine [lysosome] + H2O [lysosome] + 0.00018275 prot_P54803 [extracellular] → ceramide pool [lysosome] + galactose [lysosome]
   Genes: GALC

138. (No1)
   ceramide pool [lysosome] + H2O [lysosome] + 3.0466e-05 prot_Q13510 [extracellular] → sphingosine [lysosome] + fatty acid pool [lysosome]
   Genes: ASAH1

139. (No1)
   digalactosylceramide [Golgi apparatus] + PAPS [Golgi apparatus] + 0.0002572 prot_Q99999 [extracellular] → digalactosylceramidesulfate [Golgi apparatus] + H+ [Golgi apparatus] + PAP [Golgi apparatus]
   Genes: GAL3ST1

140. (No1)
   digalactosylceramide [lysosome] + H2O [lysosome] + 2.7778e-11 prot_P06280 [extracellular] → D-galactosyl-N-acylsphingosine [lysosome] + galactose [lysosome]
   Genes: GLA

141. (No1)
   H2O [endoplasmic reticulum] + sphinganine-1-phosphate [endoplasmic reticulum] + 2.8607e-07 prot_Q9BX95 [extracellular] → Pi [endoplasmic reticulum] + sphinganine [endoplasmic reticulum]
   Genes: SGPP1

142. (No1)
   H2O [endoplasmic reticulum] + sphingosine-1-phosphate [endoplasmic reticulum] + 2.8607e-07 prot_Q9BX95 [extracellular] → Pi [endoplasmic reticulum] + sphingosine [endoplasmic reticulum]
   Genes: SGPP1

143. (No1)
   H2O [endoplasmic reticulum] + sphingosine-1-phosphate [endoplasmic reticulum] + 4.6529e-06 prot_O95470 [extracellular] → ethanolamine-phosphate [endoplasmic reticulum] + H+ [endoplasmic reticulum] + palmitate [endoplasmic reticulum]
   Genes: SGPL1

144. (No1)
   ceramide pool [endoplasmic reticulum] + UDP-glucose [endoplasmic reticulum] + 0.10322 prot_Q16739 [extracellular] → glucosylceramide pool [endoplasmic reticulum] + H+ [endoplasmic reticulum] + UDP [endoplasmic reticulum]
   Genes: UGCG

145. (arm)
   glucosylceramide pool + UDP-galactose → pmet_HMR_0765  (endoplasmic reticulum)
   Genes: GLT8D1 or B4GALT7 or PIGV or PIGB or POMGNT1 or B4GALT1 or UGGT2 or GALNT7 or B4GALT2 or B4GALT6 or PIGZ or GLT8D2 or B4GALT4 or STT3A or UGGT1 or B4GALNT3 or PIGM or OGT or GBGT1 or B3GNT7 or B4GALT5 or B4GALT3 or B3GALNT2 or POGLUT1 or STT3B or MGAT5B or B3GNT2 or B3GALT1 or POFUT3 or QTGAL or B3GNT4 or B3GNT5 or B3GNT8 or B3GLCT or POFUT4 or B3GNT9

146. (No1)
   pmet_HMR_0765 [endoplasmic reticulum] + 5.4616e-08 prot_Q68CQ7 [extracellular] → H+ [endoplasmic reticulum] + LacCer pool [endoplasmic reticulum] + UDP [endoplasmic reticulum]
   Genes: GLT8D1

147. (No2)
   pmet_HMR_0765 [endoplasmic reticulum] + 5.4616e-08 prot_Q9UBV7 [extracellular] → H+ [endoplasmic reticulum] + LacCer pool [endoplasmic reticulum] + UDP [endoplasmic reticulum]
   Genes: B4GALT7

148. (No3)
   pmet_HMR_0765 [endoplasmic reticulum] + 5.4616e-08 prot_Q9NUD9 [extracellular] → H+ [endoplasmic reticulum] + LacCer pool [endoplasmic reticulum] + UDP [endoplasmic reticulum]
   Genes: PIGV

149. (No4)
   pmet_HMR_0765 [endoplasmic reticulum] + 5.4616e-08 prot_Q92521 [extracellular] → H+ [endoplasmic reticulum] + LacCer pool [endoplasmic reticulum] + UDP [endoplasmic reticulum]
   Genes: PIGB

150. (No5)
   pmet_HMR_0765 [endoplasmic reticulum] + 5.4616e-08 prot_Q8WZA1 [extracellular] → H+ [endoplasmic reticulum] + LacCer pool [endoplasmic reticulum] + UDP [endoplasmic reticulum]
   Genes: POMGNT1

151. (No6)
   5.4616e-08 prot_P15291 [extracellular] + pmet_HMR_0765 [endoplasmic reticulum] → H+ [endoplasmic reticulum] + LacCer pool [endoplasmic reticulum] + UDP [endoplasmic reticulum]
   Genes: B4GALT1

152. (No7)
   pmet_HMR_0765 [endoplasmic reticulum] + 5.4616e-08 prot_Q9NYU1 [extracellular] → H+ [endoplasmic reticulum] + LacCer pool [endoplasmic reticulum] + UDP [endoplasmic reticulum]
   Genes: UGGT2

153. (No8)
   5.4616e-08 prot_Q86SF2 [extracellular] + pmet_HMR_0765 [endoplasmic reticulum] → H+ [endoplasmic reticulum] + LacCer pool [endoplasmic reticulum] + UDP [endoplasmic reticulum]
   Genes: GALNT7

154. (No9)
   5.4616e-08 prot_O60909 [extracellular] + pmet_HMR_0765 [endoplasmic reticulum] → H+ [endoplasmic reticulum] + LacCer pool [endoplasmic reticulum] + UDP [endoplasmic reticulum]
   Genes: B4GALT2

155. (No10)
   pmet_HMR_0765 [endoplasmic reticulum] + 5.4616e-08 prot_Q9UBX8 [extracellular] → H+ [endoplasmic reticulum] + LacCer pool [endoplasmic reticulum] + UDP [endoplasmic reticulum]
   Genes: B4GALT6

156. (No11)
   pmet_HMR_0765 [endoplasmic reticulum] + 5.4616e-08 prot_Q86VD9 [extracellular] → H+ [endoplasmic reticulum] + LacCer pool [endoplasmic reticulum] + UDP [endoplasmic reticulum]
   Genes: PIGZ

157. (No12)
   pmet_HMR_0765 [endoplasmic reticulum] + 5.4616e-08 prot_Q9H1C3 [extracellular] → H+ [endoplasmic reticulum] + LacCer pool [endoplasmic reticulum] + UDP [endoplasmic reticulum]
   Genes: GLT8D2

158. (No13)
   pmet_HMR_0765 [endoplasmic reticulum] + 7.716e-05 prot_O60513 [extracellular] → H+ [endoplasmic reticulum] + LacCer pool [endoplasmic reticulum] + UDP [endoplasmic reticulum]
   Genes: B4GALT4

159. (No14)
   0.024172 prot_P46977 [extracellular] + pmet_HMR_0765 [endoplasmic reticulum] → H+ [endoplasmic reticulum] + LacCer pool [endoplasmic reticulum] + UDP [endoplasmic reticulum]
   Genes: STT3A

160. (No15)
   pmet_HMR_0765 [endoplasmic reticulum] + 5.4616e-08 prot_Q9NYU2 [extracellular] → H+ [endoplasmic reticulum] + LacCer pool [endoplasmic reticulum] + UDP [endoplasmic reticulum]
   Genes: UGGT1

161. (No16)
   pmet_HMR_0765 [endoplasmic reticulum] + 5.4616e-08 prot_Q6L9W6 [extracellular] → H+ [endoplasmic reticulum] + LacCer pool [endoplasmic reticulum] + UDP [endoplasmic reticulum]
   Genes: B4GALNT3

162. (No17)
   pmet_HMR_0765 [endoplasmic reticulum] + 5.4616e-08 prot_Q9H3S5 [extracellular] → H+ [endoplasmic reticulum] + LacCer pool [endoplasmic reticulum] + UDP [endoplasmic reticulum]
   Genes: PIGM

163. (No18)
   pmet_HMR_0765 [endoplasmic reticulum] + 0.00011201 prot_O15294 [extracellular] → H+ [endoplasmic reticulum] + LacCer pool [endoplasmic reticulum] + UDP [endoplasmic reticulum]
   Genes: OGT

164. (No19)
   pmet_HMR_0765 [endoplasmic reticulum] + 5.4616e-08 prot_Q8N5D6 [extracellular] → H+ [endoplasmic reticulum] + LacCer pool [endoplasmic reticulum] + UDP [endoplasmic reticulum]
   Genes: GBGT1

165. (No20)
   pmet_HMR_0765 [endoplasmic reticulum] + 5.4616e-08 prot_Q8NFL0 [extracellular] → H+ [endoplasmic reticulum] + LacCer pool [endoplasmic reticulum] + UDP [endoplasmic reticulum]
   Genes: B3GNT7

166. (No21)
   5.4616e-08 prot_O43286 [extracellular] + pmet_HMR_0765 [endoplasmic reticulum] → H+ [endoplasmic reticulum] + LacCer pool [endoplasmic reticulum] + UDP [endoplasmic reticulum]
   Genes: B4GALT5

167. (No22)
   5.4616e-08 prot_O60512 [extracellular] + pmet_HMR_0765 [endoplasmic reticulum] → H+ [endoplasmic reticulum] + LacCer pool [endoplasmic reticulum] + UDP [endoplasmic reticulum]
   Genes: B4GALT3

168. (No23)
   pmet_HMR_0765 [endoplasmic reticulum] + 5.4616e-08 prot_Q8NCR0 [extracellular] → H+ [endoplasmic reticulum] + LacCer pool [endoplasmic reticulum] + UDP [endoplasmic reticulum]
   Genes: B3GALNT2

169. (No24)
   pmet_HMR_0765 [endoplasmic reticulum] + 0.0076523 prot_Q8NBL1 [extracellular] → H+ [endoplasmic reticulum] + LacCer pool [endoplasmic reticulum] + UDP [endoplasmic reticulum]
   Genes: POGLUT1

170. (No25)
   0.024172 prot_Q8TCJ2 [extracellular] + pmet_HMR_0765 [endoplasmic reticulum] → H+ [endoplasmic reticulum] + LacCer pool [endoplasmic reticulum] + UDP [endoplasmic reticulum]
   Genes: STT3B

171. (No26)
   pmet_HMR_0765 [endoplasmic reticulum] + 1.3774e-06 prot_Q3V5L5 [extracellular] → H+ [endoplasmic reticulum] + LacCer pool [endoplasmic reticulum] + UDP [endoplasmic reticulum]
   Genes: MGAT5B

172. (No27)
   pmet_HMR_0765 [endoplasmic reticulum] + 0.0015694 prot_Q9NY97 [extracellular] → H+ [endoplasmic reticulum] + LacCer pool [endoplasmic reticulum] + UDP [endoplasmic reticulum]
   Genes: B3GNT2

173. (No28)
   pmet_HMR_0765 [endoplasmic reticulum] + 5.4616e-08 prot_Q9Y5Z6 [extracellular] → H+ [endoplasmic reticulum] + LacCer pool [endoplasmic reticulum] + UDP [endoplasmic reticulum]
   Genes: B3GALT1

174. (No29)
   pmet_HMR_0765 [endoplasmic reticulum] + 5.4616e-08 prot_Q6P4F1 [extracellular] → H+ [endoplasmic reticulum] + LacCer pool [endoplasmic reticulum] + UDP [endoplasmic reticulum]
   Genes: POFUT3

175. (No30)
   pmet_HMR_0765 [endoplasmic reticulum] + 5.4616e-08 prot_Q67FW5 [extracellular] → H+ [endoplasmic reticulum] + LacCer pool [endoplasmic reticulum] + UDP [endoplasmic reticulum]
   Genes: QTGAL

176. (No31)
   pmet_HMR_0765 [endoplasmic reticulum] + 0.0015694 prot_Q9C0J1 [extracellular] → H+ [endoplasmic reticulum] + LacCer pool [endoplasmic reticulum] + UDP [endoplasmic reticulum]
   Genes: B3GNT4

177. (No32)
   pmet_HMR_0765 [endoplasmic reticulum] + 5.4616e-08 prot_Q9BYG0 [extracellular] → H+ [endoplasmic reticulum] + LacCer pool [endoplasmic reticulum] + UDP [endoplasmic reticulum]
   Genes: B3GNT5

178. (No33)
   pmet_HMR_0765 [endoplasmic reticulum] + 5.4616e-08 prot_Q7Z7M8 [extracellular] → H+ [endoplasmic reticulum] + LacCer pool [endoplasmic reticulum] + UDP [endoplasmic reticulum]
   Genes: B3GNT8

179. (No34)
   pmet_HMR_0765 [endoplasmic reticulum] + 5.4616e-08 prot_Q6Y288 [extracellular] → H+ [endoplasmic reticulum] + LacCer pool [endoplasmic reticulum] + UDP [endoplasmic reticulum]
   Genes: B3GLCT

180. (No35)
   pmet_HMR_0765 [endoplasmic reticulum] + 5.4616e-08 prot_Q495W5 [extracellular] → H+ [endoplasmic reticulum] + LacCer pool [endoplasmic reticulum] + UDP [endoplasmic reticulum]
   Genes: POFUT4

181. (No36)
   pmet_HMR_0765 [endoplasmic reticulum] + 5.4616e-08 prot_Q6UX72 [extracellular] → H+ [endoplasmic reticulum] + LacCer pool [endoplasmic reticulum] + UDP [endoplasmic reticulum]
   Genes: B3GNT9

182. Beta-1, 4 N-Acetylgalactosaminyltransferase (No1)
   UDP-N-acetyl-D-galactosamine [Golgi apparatus] + Galactosyl Glucosyl Ceramide [Golgi apparatus] + 3.0418e-08 prot_Q00973 [extracellular] → GA2 [Golgi apparatus] + H+ [Golgi apparatus] + UDP [Golgi apparatus]
   Genes: B4GALNT1

183. Beta-Galactosidase, Lysosomal (arm)
   H2O + Ganglioside Gm1 → pmet_BGAL1l  (lysosome)
   Genes: CTSA or GALNS or GLB1 or GM2A or PSAP or NEU1

184. Beta-Galactosidase, Lysosomal (No1)
   1.5632e-07 prot_P10619 [extracellular] + pmet_BGAL1l [lysosome] → galactose [lysosome] + GM2 [lysosome]
   Genes: CTSA

185. Hexosaminidase A, Lysosomal (No1)
   GM2 [lysosome] + H2O [lysosome] + 2.0032e-07 prot_P07686 [extracellular] + 2.0032e-07 prot_P06865 [extracellular] + 2.0032e-07 prot_P17900 [extracellular] → GM3 [lysosome] + N-acetylgalactosamine [lysosome]
   Genes: HEXB and GM2A and HEXA

186. Sialidase, Lysosomal (Neu1) (No1)
   GM3 [lysosome] + H2O [lysosome] + 1.5632e-07 prot_P16278 [extracellular] + 1.5632e-07 prot_P10619 [extracellular] + 1.5632e-07 prot_Q99519 [extracellular] + 1.5632e-07 prot_P34059 [extracellular] → N-acetylneuraminate [lysosome] + Galactosyl Glucosyl Ceramide [lysosome]
   Genes: CTSA and GALNS and GLB1 and NEU1

187. Beta-Galactosidase, Lysosomal (No2)
   5.1824e-05 prot_P34059 [extracellular] + pmet_BGAL1l [lysosome] → galactose [lysosome] + GM2 [lysosome]
   Genes: GALNS

188. Beta-Galactosidase, Lysosomal (No3)
   1.9069e-06 prot_P16278 [extracellular] + pmet_BGAL1l [lysosome] → galactose [lysosome] + GM2 [lysosome]
   Genes: GLB1

189. Beta-Galactosidase, Lysosomal (No4)
   pmet_BGAL1l [lysosome] + 1.5632e-07 prot_P17900 [extracellular] → galactose [lysosome] + GM2 [lysosome]
   Genes: GM2A

190. Beta-Galactosidase, Lysosomal (No5)
   pmet_BGAL1l [lysosome] + 1.5632e-07 prot_P07602 [extracellular] → galactose [lysosome] + GM2 [lysosome]
   Genes: PSAP

191. Beta-Galactosidase, Lysosomal (No6)
   1.2077e-05 prot_Q99519 [extracellular] + pmet_BGAL1l [lysosome] → galactose [lysosome] + GM2 [lysosome]
   Genes: NEU1

192. Beta-Galactosidase, Lysosomal (arm)
   H2O + GA1 → pmet_BGAL2l  (lysosome)
   Genes: CTSA or GALNS or GLB1 or GM2A or PSAP or NEU1

193. Beta-Galactosidase, Lysosomal (No1)
   1.5632e-07 prot_P10619 [extracellular] + pmet_BGAL2l [lysosome] → galactose [lysosome] + GA2 [lysosome]
   Genes: CTSA

194. Hexosaminidase A;Lysosomal Or Hexosaminidase B;Lysosomal (arm)
   H2O + GA2 → pmet_HEXAHBl  (lysosome)
   Genes: (HEXB and GM2A and HEXA) or (HEXB and GM2A)

195. Hexosaminidase A;Lysosomal Or Hexosaminidase B;Lysosomal (No1)
   2.0032e-07 prot_P07686 [extracellular] + 2.0032e-07 prot_P06865 [extracellular] + 2.0032e-07 prot_P17900 [extracellular] + pmet_HEXAHBl [lysosome] → N-acetylgalactosamine [lysosome] + Galactosyl Glucosyl Ceramide [lysosome]
   Genes: HEXB and GM2A and HEXA

196. Hexosaminidase A;Lysosomal Or Hexosaminidase B;Lysosomal (No2)
   2.0032e-07 prot_P07686 [extracellular] + 2.0032e-07 prot_P17900 [extracellular] + pmet_HEXAHBl [lysosome] → N-acetylgalactosamine [lysosome] + Galactosyl Glucosyl Ceramide [lysosome]
   Genes: HEXB and GM2A

197. Beta-Galactosidase, Lysosomal (No2)
   5.1824e-05 prot_P34059 [extracellular] + pmet_BGAL2l [lysosome] → galactose [lysosome] + GA2 [lysosome]
   Genes: GALNS

198. Beta-Galactosidase, Lysosomal (No3)
   1.9069e-06 prot_P16278 [extracellular] + pmet_BGAL2l [lysosome] → galactose [lysosome] + GA2 [lysosome]
   Genes: GLB1

199. Beta-Galactosidase, Lysosomal (No4)
   1.5632e-07 prot_P17900 [extracellular] + pmet_BGAL2l [lysosome] → galactose [lysosome] + GA2 [lysosome]
   Genes: GM2A

200. Beta-Galactosidase, Lysosomal (No5)
   1.5632e-07 prot_P07602 [extracellular] + pmet_BGAL2l [lysosome] → galactose [lysosome] + GA2 [lysosome]
   Genes: PSAP

201. Beta-Galactosidase, Lysosomal (No6)
   1.2077e-05 prot_Q99519 [extracellular] + pmet_BGAL2l [lysosome] → galactose [lysosome] + GA2 [lysosome]
   Genes: NEU1

202. Beta-Galactosidase, Lysosomal (No1)
   H2O [lysosome] + GD1b [lysosome] + 1.9069e-06 prot_P16278 [extracellular] → galactose [lysosome] + GD2 [lysosome]
   Genes: GLB1

203. Hexosaminidase A, Lysosomal (No1)
   H2O [lysosome] + GD2 [lysosome] + 2.0032e-07 prot_P07686 [extracellular] + 2.0032e-07 prot_P06865 [extracellular] → N-acetylgalactosamine [lysosome] + GD3 [lysosome]
   Genes: HEXB and HEXA

204. Alpha-Galactosidase, Lysosomal (No1)
   globotriaosylceramide [lysosome] + H2O [lysosome] + 2.7778e-11 prot_P06280 [extracellular] + 2.7778e-11 prot_P07602 [extracellular] → galactose [lysosome] + Galactosyl Glucosyl Ceramide [lysosome]
   Genes: GLA and PSAP

205. Sialidase, Plasma Membrane (Neu3) (No1)
   H2O + GD1a + 1.2077e-05 prot_Q9UQ49 → N-acetylneuraminate + Ganglioside Gm1  (extracellular)
   Genes: NEU3

206. Sialidase, Plasma Membrane (Neu3) (No1)
   H2O + GD3 + 1.2077e-05 prot_Q9UQ49 → N-acetylneuraminate + GM3  (extracellular)
   Genes: NEU3

207. Sialidase, Plasma Membrane (Neu3) (No1)
   H2O + GM3 + 1.2077e-05 prot_Q9UQ49 → N-acetylneuraminate + Galactosyl Glucosyl Ceramide  (extracellular)
   Genes: NEU3

208. Beta-Galactosidase, Plasma Membrane (No1)
   H2O + Galactosyl Glucosyl Ceramide + 1.9069e-06 prot_P16278 → galactose + glucosylceramide pool  (extracellular)
   Genes: GLB1

209. (arm)
   galactose + glucosylceramide pool → pmet_HMR_0766  (extracellular)
   Genes: GLB1L or GLB1

210. (No1)
   pmet_HMR_0766 + 6.2704e-07 prot_Q6UWU2 → H2O + LacCer pool  (extracellular)
   Genes: GLB1L

211. (No2)
   1.9069e-06 prot_P16278 + pmet_HMR_0766 → H2O + LacCer pool  (extracellular)
   Genes: GLB1

212. Beta-Glucosidase, Plasma Membrane (Gba2) (No1)
   glucosylceramide pool + H2O + 7.9365e-06 prot_Q9HCG7 → glucose + ceramide pool  (extracellular)
   Genes: GBA2

213. Sialidase, Plasma Membrane (Neu3) (No1)
   GQ1b + H2O + 1.2077e-05 prot_Q9UQ49 → N-acetylneuraminate + GT1b  (extracellular)
   Genes: NEU3

214. Sialidase, Plasma Membrane (Neu3) (No1)
   H2O + GT1b + 1.2077e-05 prot_Q9UQ49 → N-acetylneuraminate + GD1b  (extracellular)
   Genes: NEU3

215. Sialidase, Plasma Membrane (Neu3) (No1)
   H2O + GD1b + 1.2077e-05 prot_Q9UQ49 → N-acetylneuraminate + Ganglioside Gm1  (extracellular)
   Genes: NEU3

216. Sialidase, Plasma Membrane (Neu3) (No1)
   H2O + GD2 + 1.2077e-05 prot_Q9UQ49 → GM2 + N-acetylneuraminate  (extracellular)
   Genes: NEU3

217. Hexosaminidase A, Plasma Membrane (No1)
   H2O + GM2 + 2.0032e-07 prot_P07686 + 2.0032e-07 prot_P06865 + 2.0032e-07 prot_P17900 → N-acetylgalactosamine + GM3  (extracellular)
   Genes: HEXB and GM2A and HEXA

218. Sialidase, Plasma Membrane (Neu3) (No1)
   H2O + GM1b + 1.2077e-05 prot_Q9UQ49 → N-acetylneuraminate + GA1  (extracellular)
   Genes: NEU3

Subsystem: Sphingolipid metabolism